Pyrimidine metabolism in an organism or community that the file does not name
Subsystem of Mycoplasma_L_sp__MAG_02__testmultiplegenomes_RAST_fbamodel_SEED_model (TheMEMOLab/SalmonMicrobialGenomeAtlas_SMGA), a genome-scale metabolic model of an organism or community that the file does not name. It holds 21 reactions and 15 genes.
The model file names no subsystems; reactions are grouped by the subsystem or pathway that their identifiers have in BiGG, VMH, KEGG or MetaCyc, so a group may be only a fragment of its pathway.

reaction | equation | compartment | EC | gene rule | PMID
rxn00364_c0: ATP:CMP phosphotransferase | ATP + CMP + H+ <=> ADP + CDP | cytosol_0 | 2.7.4.14, 2.7.4.25 | Mycoplasma_L_sp._MAG_02__testmultiplegenomes.RAST.CDS.319 or Mycoplasma_L_sp._MAG_02__testmultiplegenomes.RAST.CDS.320 | -
rxn00409_c0: ATP CDP phosphotransferase | ATP + CDP <=> ADP + CTP | cytosol_0 | 2.7.4.6 | Mycoplasma_L_sp._MAG_02__testmultiplegenomes.RAST.CDS.220 | -
rxn00107_c0: ATP 2 deoxy 5 hydroxymethylcytidine 5 diphosphate phosphotransferase | ATP + 2'-Deoxy-5-hydroxymethylcytidine-5'-diphosphate => ADP + 2'-Deoxy-5-hydroxymethylcytidine-5'-triphosphate | cytosol_0 | 2.7.4.6 | Mycoplasma_L_sp._MAG_02__testmultiplegenomes.RAST.CDS.220 | -
rxn00776_c0: uracil hydro lyase adding D ribose 5 phosphatepseudouridine 5 phosphate forming | Uracil + ribose-5-phosphate => H2O + Pseudouridine 5'-phosphate | cytosol_0 | 3.2.-.-, 4.2.1.70 | Mycoplasma_L_sp._MAG_02__testmultiplegenomes.RAST.CDS.751 | -
rxn01143_c0: ATP:thymidine 5'-phosphotransferase | ATP + Thymidine => ADP + H+ + dTMP | cytosol_0 | 2.7.1.21 | Mycoplasma_L_sp._MAG_02__testmultiplegenomes.RAST.CDS.644 | -
rxn01513_c0: ATP:dTMP phosphotransferase | ATP + H+ + dTMP <=> ADP + dTDP | cytosol_0 | 2.7.4.12, 2.7.4.13, 2.7.4.9 | Mycoplasma_L_sp._MAG_02__testmultiplegenomes.RAST.CDS.642 | -
rxn01512_c0: ATP dTDP phosphotransferase | ATP + dTDP <=> ADP + TTP | cytosol_0 | 2.7.4.6 | Mycoplasma_L_sp._MAG_02__testmultiplegenomes.RAST.CDS.220 | -
rxn01800_c0: Deoxycytidine aminohydrolase | H2O + H+ + Deoxycytidine => NH3 + Deoxyuridine | cytosol_0 | 3.5.4.14, 3.5.4.5 | Mycoplasma_L_sp._MAG_02__testmultiplegenomes.RAST.CDS.820 | -
rxn01518_c0: ATP:deoxyuridine 5'-phosphotransferase | ATP + Deoxyuridine => ADP + H+ + dUMP | cytosol_0 | 2.7.1.21 | Mycoplasma_L_sp._MAG_02__testmultiplegenomes.RAST.CDS.644 | -
rxn01517_c0: ATP dUMP phosphotransferase | ATP + H+ + dUMP <=> ADP + dUDP | cytosol_0 | 2.7.4.4, 2.7.4.9 | Mycoplasma_L_sp._MAG_02__testmultiplegenomes.RAST.CDS.642 | -
rxn01678_c0: ATP dUDP phosphotransferase | ATP + dUDP <=> ADP + dUTP | cytosol_0 | 2.7.4.6 | Mycoplasma_L_sp._MAG_02__testmultiplegenomes.RAST.CDS.220 | -
rxn01520_c0: 5,10-Methylenetetrahydrofolate:dUMP C-methyltransferase | 5-10-Methylenetetrahydrofolate + dUMP => dTMP + Dihydrofolate | cytosol_0 | 2.1.1.45 | Mycoplasma_L_sp._MAG_02__testmultiplegenomes.RAST.CDS.852 or Mycoplasma_L_sp._MAG_02__testmultiplegenomes.RAST.CDS.853 | -
rxn01368_c0: Cytidine aminohydrolase | H2O + H+ + Cytidine => NH3 + Uridine | cytosol_0 | 3.5.4.5 | Mycoplasma_L_sp._MAG_02__testmultiplegenomes.RAST.CDS.820 | -
rxn00119_c0: ATP UMP phosphotransferase | ATP + H+ + UMP <=> ADP + UDP | cytosol_0 | 2.7.4.14, 2.7.4.22, 2.7.4.4 | Mycoplasma_L_sp._MAG_02__testmultiplegenomes.RAST.CDS.532 or (Mycoplasma_L_sp._MAG_02__testmultiplegenomes.RAST.CDS.531 or Mycoplasma_L_sp._MAG_02__testmultiplegenomes.RAST.CDS.530) | -
rxn05289_c0: NADPH oxidized thioredoxin oxidoreductase | NADPH + H+ + trdox <=> NADP + trdrd | cytosol_0 | 1.6.4.5, 1.8.1.9 | Mycoplasma_L_sp._MAG_02__testmultiplegenomes.RAST.CDS.285 | -
rxn00117_c0: ATP UDP phosphotransferase | ATP + UDP <=> ADP + UTP | cytosol_0 | 2.7.4.6 | Mycoplasma_L_sp._MAG_02__testmultiplegenomes.RAST.CDS.220 | -
rxn00412_c0: UTP L glutamine amido ligase ADP forming | H2O + ATP + L-Glutamine + UTP => ADP + Phosphate + L-Glutamate + CTP + 2 H+ | cytosol_0 | 6.3.4.2 | Mycoplasma_L_sp._MAG_02__testmultiplegenomes.RAST.CDS.286 or Mycoplasma_L_sp._MAG_02__testmultiplegenomes.RAST.CDS.288 | -
rxn00410_c0: UTP:ammonia ligase(ADP-forming) | ATP + NH3 + UTP => ADP + Phosphate + CTP + 2 H+ | cytosol_0 | 6.3.4.2 | Mycoplasma_L_sp._MAG_02__testmultiplegenomes.RAST.CDS.288 or Mycoplasma_L_sp._MAG_02__testmultiplegenomes.RAST.CDS.286 | -
rxn01220_c0: ATP:deoxycitidine 5'-phosphotransferase | Deoxycytidine + ATP => ADP + dCMP + H+ | cytosol_0 | 2.7.1.145, 2.7.1.74 | unknown gene | -
rxn01219_c0: ATP dCMP phosphotransferase | ATP + H+ + dCMP <=> ADP + dCDP | cytosol_0 | 2.7.4.14, 2.7.4.25 | Mycoplasma_L_sp._MAG_02__testmultiplegenomes.RAST.CDS.320 or Mycoplasma_L_sp._MAG_02__testmultiplegenomes.RAST.CDS.319 | -
rxn01673_c0: ATP dCDP phosphotransferase | ATP + dCDP <=> ADP + dCTP | cytosol_0 | 2.7.4.6 | Mycoplasma_L_sp._MAG_02__testmultiplegenomes.RAST.CDS.220 | -